Result_E_coli_K12_iJO1366 (ankueken/SCC): Nitrogen Metabolism
Organism: Escherichia coli str. K-12 substr. MG1655
13 reactions and 16 genes.

1. 4-(2-Aminoethyl)-1,2-benzenediol:oxygen oxidoreductase(deaminating)(flavin-containing) (42A12BOOXpp), EC 1.4.3.6
   Dopamine + H2O + O2 → 3,4-Dihydroxyphenylacetaldehyde + Hydrogen peroxide + Ammonium  (periplasm)
   Genes: tynA

2. allantoinase (ALLTN), EC 3.5.2.5
   Allantoin + H2O → Allantoate + H+  (cytosol)
   Genes: allB

3. Cyanate aminohydrolase (CYNTAH), EC 4.2.1.104
   Cyanate + 3 H+ + Bicarbonate → 2 CO2 + Ammonium  (cytosol)
   Genes: cynS

4. NADH:flavorubredoxin oxidoreductase (NHFRBO), EC 1.7.1.14
   H+ + NADH + 2 Nitric oxide → H2O + Nitrous oxide + NAD+  (cytosol)
   Genes: norV and norW

5. Nitrate reductase (Ubiquinol-8) (NO3R1bpp), EC 1.7.99.4
   Ubiquinol-8 [cytosol] + Nitrate [periplasm] → Ubiquinone-8 [cytosol] + H2O [periplasm] + Nitrite [periplasm]
   Genes: (napB and napA) and napC and napG and napH

6. nitrite Reductase (Ubiquinole-8, periplasm) (NTRIR3pp)
   3 Ubiquinol-8 [cytosol] + 2 H+ [periplasm] + Nitrite [periplasm] → 3 Ubiquinone-8 [cytosol] + 2 H2O [periplasm] + Ammonium [periplasm]
   Genes: nrfA and nrfB and nrfC and nrfD

7. nitrite Reductase (Menaquinole-8, periplasm) (NTRIR4pp)
   3 Menaquinol 8 [cytosol] + 2 H+ [periplasm] + Nitrite [periplasm] → 3 Menaquinone 8 [cytosol] + 2 H2O [periplasm] + Ammonium [periplasm]
   Genes: nrfA and nrfB and nrfC and nrfD

8. Nitrate reductase (Menaquinol-8) (periplasm) (NO3R2bpp), EC 1.7.99.4
   Menaquinol 8 [cytosol] + Nitrate [periplasm] → Menaquinone 8 [cytosol] + H2O [periplasm] + Nitrite [periplasm]
   Genes: (napB and napA) and napC

9. nitric oxide dioxygenase (NODOx), EC 1.14.12.17
   NADH + 2 Nitric oxide + 2 O2 → H+ + NAD+ + 2 Nitrate  (cytosol)
   Genes: hmp

10. nitric oxide dioxygenase (NODOy), EC 1.14.12.17
   NADPH + 2 Nitric oxide + 2 O2 → H+ + NADP+ + 2 Nitrate  (cytosol)
   Genes: hmp

11. Phenethylamine oxidase (PEAMNOpp), EC 1.4.3.6
   H2O + O2 + Phenethylamine → Hydrogen peroxide + Ammonium + Phenylacetaldehyde  (periplasm)
   Genes: tynA

12. Tyramine:oxygen oxidoreductase(deaminating)(flavin-containing) (periplasm) (TYROXDApp), EC 1.4.3.6
   H2O + O2 + Tyramine → 4-Hydroxyphenylacetaldehyde + Hydrogen peroxide + Ammonium  (periplasm)
   Genes: tynA

13. Ureidoglycolate hydrolase (UGLYCH), EC 3.5.3.19
   2 H+ + H2O + (-)-Ureidoglycolate → CO2 + Glyoxylate + 2 Ammonium  (cytosol)
   Genes: allA